Leptolyngbya_sp.O-77 (paromita98/RECONSTRUCTION-OF-GENOME-SCALE-METABOLIC-MODEL): PWY-6151-GS
Organism: an organism or community that the file does not name
4 reactions and 1 gene.

1. 5-Methyltetrahydropteroyltri-L-glutamate:L-homocysteine S-methyltransferase (rxn03052_c0), EC 2.1.1.14
   Homocysteine + 5-Methyltetrahydropteroyltri-L-glutamate → L-Methionine + Tetrahydropteroyltri-L-glutamate  (cytosol)
   KEGG R04405; MetaNetX MNXR101555

2. ATP:L-methionine S-adenosyltransferase (rxn00126_c0), EC 2.5.1.6, 2.4.2.13
   H2O + ATP + L-Methionine → PPi + Phosphate + H+ + S-Adenosyl-L-methionine  (cytosol)
   Genes: NZ_AP017367_1_3198702_3199925
   KEGG R00177; MetaNetX MNXR101407

3. 5-methyltetrahydropteroyltri-L-glutamate:L-selenohomocysteine Se-methyltransferase (rxn16206_c0), EC 2.1.1.14
   5-Methyltetrahydropteroyltri-L-glutamate + Selenohomocysteine ⇌ Tetrahydropteroyltri-L-glutamate + Selenomethionine  (cytosol)

4. ATP:L-selenomethione S-adenosyltransferase (rxn03264_c0), EC 2.5.1.6, 2.4.2.13
   H2O + ATP + Selenomethionine → PPi + Phosphate + H+ + Se-Adenosylselenomethionine  (cytosol)
   Genes: NZ_AP017367_1_3198702_3199925
   KEGG R04771; MetaNetX MNXR104321